One subsystem of OptFlux repository model iJN746, a genome-scale metabolic model of Pseudomonas putida KT2440: 13 reactions and 12 genes.

reaction | equation | compartment | EC | gene rule | PMID
Metanesulfonate reductase (NADPH2) | Methanethiol + 3 H2O + 3 Nicotinamide adenine dinucleotide phosphate <=> 4 H+ + methanesulfonate + 3 Nicotinamide adenine dinucleotide phosphate - reduced | cytoplasm | 1.8.2.2 | - | -
FMNH2-dependent monooxygenase (methanesulfonate) | Reduced FMN + methanesulfonate + O2 => Formaldehyde + FMN + H+ + H2O + Sulfite | cytoplasm | 1.14.14.34, 1.14.14.5, 1.14.14. | PP_0238 | -
FMN reductase | FMN + H+ + Nicotinamide adenine dinucleotide phosphate - reduced => Reduced FMN + Nicotinamide adenine dinucleotide phosphate | cytoplasm | 1.5.1.-, 1.5.1.38, 1.5.1.39 | PP_0236 | -
FMNH2-dependent monooxygenase | Reduced FMN + Isethionic acid + O2 => FMN + Glycolaldehyde + H+ + H2O + Sulfite | cytoplasm | 1.14.14.5 | PP_0238 | -
sulfite reductase (NADPH2) | 5 H+ + 3 Nicotinamide adenine dinucleotide phosphate - reduced + Sulfite => 3 H2O + Hydrogen sulfide + 3 Nicotinamide adenine dinucleotide phosphate | cytoplasm | - | PP_2371 and PP_0860 | -
FMNH2-dependent monooxygenase (ethanesulfonate) | ethanesulfonate + Reduced FMN + O2 => Acetaldehyde + FMN + H+ + H2O + Sulfite | cytoplasm | - | PP_0238 | -
FMNH2-dependent monooxygenase (pentanesulfonate) | Reduced FMN + O2 + pentanesulfonate => FMN + H+ + H2O + pentanal + Sulfite | cytoplasm | - | PP_0238 | -
FMNH2-dependent monooxygenase | Reduced FMN + O2 + Taurine => Aminoacetaldehyde + FMN + H+ + H2O + Sulfite | cytoplasm | - | PP_0238 | -
sulfate transport via ABC system (periplasm) | ATP [cytoplasm] + H2O [cytoplasm] + Sulfate [periplasm] => ADP [cytoplasm] + H+ [cytoplasm] + Phosphate [cytoplasm] + Sulfate [cytoplasm] | several | 3.6.3.25 | PP_5168 and PP_5171 and PP_5170 and PP_5169 | -
sulfate adenylyltransferase | ATP + H+ + Sulfate => Adenosine 5'-phosphosulfate + Diphosphate | cytoplasm | 2.7.7.4 | PP_1303 and PP_1304 | -
Adenylylsulfate (APS)reductase (aerobic) | Adenosine 5'-phosphosulfate + Reduced thioredoxin => AMP + 2 H+ + Sulfite + Oxidized thioredoxin | cytoplasm | 1.8.4.10 | PP_2328 | -
Taurine dioxygenase | 2-Oxoglutarate + O2 + Taurine => Aminoacetaldehyde + CO2 + H+ + Sulfite + Succinate | cytoplasm | 1.14.11.17 | PP_0230 | -
thiosulfate transport via ABC system (periplasm) | ATP [cytoplasm] + H2O [cytoplasm] + Thiosulfate [periplasm] => ADP [cytoplasm] + H+ [cytoplasm] + Phosphate [cytoplasm] + Thiosulfate [cytoplasm] | several | 3.6.3.25 | PP_5168 and PP_5171 and PP_5170 and PP_5169 | -

Genes: PP_2328, PP_0238, PP_0236, PP_1303, PP_1304, PP_2371, PP_0860, PP_5168, PP_5171, PP_5170, PP_5169, PP_0230

Subsystem: Sulfur Metabolism